Path2Models BMID000000141577: C5-Branched dibasic acid metabolism
Organism: Bordetella bronchiseptica (strain ATCC BAA-588 / NCTC 13252 / RB50)
10 reactions and 39 genes.
The model assigns no subsystems; reactions are grouped by the KEGG pathway of their KEGG reaction, so a group may be only a fragment of its pathway. Arrows are two-way because the pipeline did not curate directions.

1. R03898 (MNXR15483_i), EC 4.2.1.35
   H2O + citraconate(2-) ⇌ D-erythro-3-methylmalate(2-)  (intracellular)
   Genes: BB1015 or BB1016 or BB2130 or BB2131 or BB2817 or BB2818 or BB4085 or BB4086

2. (2R,3S)-3-methylmalate:NAD+ oxidoreductase (MNXR14719_i), EC 1.1.1.85, 1.1.1.n5
   NADH(2-) + CO(2) + 2-oxobutanoate ⇌ D-erythro-3-methylmalate(2-) + NAD(+)  (intracellular)
   Genes: BB1014 or BB2132

3. (R)-2-Methylmalate hydro-lyase (MNXR7636_i), EC 4.2.1.35
   H2O + citraconate(2-) ⇌ D-citramalate(2-)  (intracellular)
   Genes: BB1015 or BB1016 or BB2130 or BB2131 or BB2817 or BB2818 or BB4085 or BB4086

4. pyruvate:pyruvate acetaldehydetransferase (decarboxylating) (MNXR392_i), EC 2.2.1.6, 4.1.3.18
   H(+) + 2 pyruvate ⇌ CO(2) + 2-acetyllactate  (intracellular)
   Genes: BB0337 or BB0349 or BB0743 or BB0923 or BB1424 or BB1427 or BB2649 or BB3822 or BB3886 or BB3887 or BB4967 or MetaCyc_BB0337_MONOMER or MetaCyc_BB0349_MONOMER or MetaCyc_BB2649_MONOMER or MetaCyc_BB0923_MONOMER or MetaCyc_BB4967_MONOMER or MetaCyc_BB3134_MONOMER or MetaCyc_BB1427_MONOMER or MetaCyc_BB3822_MONOMER or MetaCyc_BB3886_MONOMER or MetaCyc_BB3887_MONOMER

5. R05078 (MNXR59773_i), EC 4.2.1.-
   H2O + 4-Methylene-2-oxoglutarate ⇌ 4-hydroxy-4-methyl-2-oxoglutarate(2-)  (intracellular)
   Genes: BB2770

6. Itaconate:CoA ligase (ADP-forming) (MNXR3139_i), EC 6.2.1.5
   CoA + itaconate(2-) + ATP ⇌ itaconyl-CoA(5-) + ADP + phosphate  (intracellular)
   Genes: BB2081 or BB2082

7. (2S)-2-hydroxy-2-methylbutanedioate pyruvate-lyase (acetate-forming) (MNXR5769_i), EC 4.1.3.22
   pyruvate + acetate ⇌ L-citramalate(2-)  (intracellular)
   Genes: MetaCyc_BB0718_MONOMER

8. (S)-2-Methylmalate hydro-lyase (MNXR5974_i), EC 4.2.1.34
   L-citramalate(2-) ⇌ mesaconate + H2O  (intracellular)

9. L-threo-3-Methylaspartate ammonia-lyase (MNXR5496_i), EC 4.3.1.2
   mesaconate + NH4(+) ⇌ threo-3-methyl-L-aspartate(1-)  (intracellular)
   Genes: BB3872 or BB4337 or MetaCyc_BB4337_MONOMER or MetaCyc_BB3872_MONOMER

10. L-threo-3-Methylaspartate carboxy-aminomethylmutase (MNXR32815_i), EC 5.4.99.1
   L-glutamate ⇌ threo-3-methyl-L-aspartate(1-)  (intracellular)

Genes: BB1015, BB1016, BB2130, BB2131, BB2817, BB2818, BB4085, BB4086, BB1014, BB2132, BB0337, BB0349, BB0743, BB0923, BB1424, BB1427, BB2649, BB3822, BB3886, BB3887, BB4967, MetaCyc_BB0337_MONOMER, MetaCyc_BB0349_MONOMER, MetaCyc_BB2649_MONOMER, MetaCyc_BB0923_MONOMER, MetaCyc_BB4967_MONOMER, MetaCyc_BB3134_MONOMER, MetaCyc_BB1427_MONOMER, MetaCyc_BB3822_MONOMER, MetaCyc_BB3886_MONOMER, MetaCyc_BB3887_MONOMER, BB2770, BB3872, BB4337, MetaCyc_BB4337_MONOMER, MetaCyc_BB3872_MONOMER, BB2081, BB2082, MetaCyc_BB0718_MONOMER